Gut microbiome atlas model msp_0537: Fatty Acid Degradation
Organism: Alistipes sp. An31A & Marseille-P5061 & UBA1813 (metagenomic species pangenome msp_0537)
9 reactions.
The model file names no subsystems; reactions are grouped by the subsystem or pathway that their identifiers have in BiGG, VMH, KEGG or MetaCyc, so a group may be only a fragment of its pathway.

reaction | equation | compartment | EC | gene rule | PMID
rxn00946: Palmitoyl-CoA:oxygen 2-oxidoreductase | FADH2 + (2E)-Hexadecenoyl-CoA → FAD + Palmitoyl-CoA | cytosol | 1.3.3.6, 1.3.99.3, 1.3.99.13, 1.3.99.- | - | -
rxn02167: (S)-3-Hydroxybutanoyl-CoA hydro-lyase | (S)-3-Hydroxybutyryl-CoA ⇌ H2O + Crotonyl-CoA | cytosol | 4.2.1.17 | - | -
rxn00872: Butanoyl-CoA:oxygen 2-oxidoreductase | Crotonyl-CoA + FADH2 → FAD + Butyryl-CoA | cytosol | 1.3.3.6, 1.3.99.2, 1.3.99.3, 1.3.99.- | - | -
rxn02679: Octanoyl-CoA:oxygen 2-oxidoreductase | FADH2 + (2E)-Octenoyl-CoA → FAD + Octanoyl-CoA | cytosol | 1.3.3.6, 1.3.99.3, 1.3.99.13, 1.3.99.- | - | -
rxn02720: Lauroyl-CoA:(acceptor) 2,3-oxidoreductase | FADH2 + (2E)-Dodecenoyl-CoA → FAD + Lauroyl-CoA | cytosol | 1.3.3.6, 1.3.99.3, 1.3.99.13, 1.3.99.- | - | -
rxn02803: Tetradecanoyl-CoA:(acceptor) 2,3-oxidoreductase | FADH2 + (2E)-Tetradecenoyl-CoA → FAD + Myristoyl-CoA | cytosol | 1.3.3.6, 1.3.99.3, 1.3.99.13, 1.3.99.- | - | -
rxn03251: Hexanoyl-CoA:(acceptor) 2,3-oxidoreductase | FADH2 + (2E)-Hexenoyl-CoA → FAD + Hexanoyl-CoA | cytosol | 1.3.3.6, 1.3.99.2, 1.3.99.3, 1.3.99.13, 1.3.99.- | - | -
rxn03253: Decanoyl-CoA:(acceptor) 2,3-oxidoreductase | FADH2 + (2E)-Decenoyl-CoA → FAD + Decanoyl-CoA | cytosol | 1.3.3.6, 1.3.99.3, 1.3.99.13, 1.3.99.- | - | -
rxn05871: primary_alcohol:NAD+ oxidoreductase | NADH + H+ + RCHO → NAD + 1-Alcohol | cytosol | 1.1.1.1, 1.1.1.71 | - | -